# Starch and sucrose metabolism - Acinetobacter baumannii BJAB0868
KEGG pathway abaj00500
Organism: Acinetobacter baumannii BJAB0868 (Prokaryotes > Bacteria > other Gammaproteobacteria > Acinetobacter)
Genes are placed on KEGG's reference pathway by orthology. The organism may not use every step.
Only part of this genome's gene assignments is listed here.
Class: Metabolism > Carbohydrate metabolism

[Reactions]
D-Glucose 1-phosphate => UDP-glucose. UTP + D-Glucose 1-phosphate <=> Diphosphate + UDP-glucose (R00289, EC 2.7.7.9). Catalysed by UTP--glucose-1-phosphate uridylyltransferase: BJAB0868_00106.
D-Glucose 1-phosphate <=> D-Glucose 6-phosphate (R08639, EC 5.4.2.2). Catalysed by phosphomannomutase / phosphoglucomutase: BJAB0868_00897.
D-Glucose 6-phosphate <=> D-Fructose 6-phosphate (R00771, EC 5.3.1.9). Catalysed by glucose-6-phosphate isomerase: BJAB0868_00108.
UDP-glucose + D-Glucose 6-phosphate => alpha,alpha'-Trehalose 6-phosphate. UDP-glucose + alpha-D-Glucose 6-phosphate <=> UDP + alpha,alpha'-Trehalose 6-phosphate (R02737, EC 2.4.1.15). Catalysed by trehalose 6-phosphate synthase: BJAB0868_00820.
alpha,alpha'-Trehalose 6-phosphate => alpha,alpha-Trehalose. alpha,alpha'-Trehalose 6-phosphate + H2O <=> alpha,alpha-Trehalose + Orthophosphate (R02778, EC 3.1.3.12). Catalysed by trehalose 6-phosphate phosphatase: BJAB0868_00821.
